output_orthofinder_from_HS (PaulineGHG/aucomana): biotin biosynthesis from 8-amino-7-oxononanoate II
Organism: an organism or community that the file does not name
3 reactions and 3 genes.

1. dethiobiotin synthase
   (7R,8S)-diaminononanoate + CO2 + ATP -> dethiobiotin + phosphate + ADP + 3 H+  (cytosol)
   Genes: (c1984) or (c0858)

2. biotin synthase
   S-adenosyl-L-methionine + a sulfurated + dethiobiotin + 2 a reduced [2Fe-2S] ferredoxin + H+ -> an unsulfurated + 4,5-secobiotin + 5'-deoxyadenosine + L-methionine + 2 an oxidized [2Fe-2S] ferredoxin  (cytosol)
   Genes: c0855

3. biotin synthase
   S-adenosyl-L-methionine + 4,5-secobiotin -> biotin + 5'-deoxyadenosine + L-methionine + H+  (cytosol)
   Genes: c0855

Genes: c1984, c0858, c0855